Valine, leucine and isoleucine biosynthesis in an organism or community that the file does not name
Subsystem of outputA (diCenzo-GC/Tn-Core), a genome-scale metabolic model of an organism or community that the file does not name. It holds 9 reactions and 6 genes.
The model file names no subsystems; reactions are grouped by the subsystem or pathway that their identifiers have in BiGG, VMH, KEGG or MetaCyc, so a group may be only a fragment of its pathway.

- Acetyl-CoA + H2O + 3-Methyl-2-oxobutanoate → H+ + CoA + 2-Isopropylmalate in the cytosol. 3-Carboxy-3-hydroxy-4-methylpentanoate 3-methyl-2-oxobutanoate-lyase (EC 2.3.3.13, 4.1.3.12), encoded by smc02717.
- 2-Isopropylmalate ⇌ H2O + 2-Isopropylmaleate in the cytosol. 2-Isopropylmalate hydro-lyase (EC 4.2.1.33), encoded by smc03795 or smc03823.
- 3-Isopropylmalate ⇌ H2O + 2-Isopropylmaleate in the cytosol. 3-Isopropylmalate hydro-lyase (EC 4.2.1.33), encoded by smc03823 and smc03795.
- 2,3-Dihydroxy-3-methylvalerate → H2O + 3MOP in the cytosol. 2 3 Dihydroxy 3 methylpentanoate hydro lyase (EC 4.2.1.9), encoded by smc04045.
- NAD + 3-Isopropylmalate ⇌ H+ + NADH + 2-isopropyl-3-oxosuccinate in the cytosol. 3-Isopropylmalate:NAD+ oxidoreductase (EC 1.1.1.85), encoded by smc04405.
- H+ + 2-isopropyl-3-oxosuccinate → CO2 + 4MOP in the cytosol. 2-Oxo-4-methyl-3-carboxypentanoate decarboxylation, spontaneous (no gene).
- NADP + 2,3-Dihydroxy-3-methylvalerate ⇌ H+ + NADPH + (R)-3-Hydroxy-3-methyl-2-oxopentanoate in the cytosol. 2 3 Dihydroxy 3 methylpentanoate NADP oxidoreductase (EC 1.1.1.86), encoded by smc04346.
- 2-Aceto-2-hydroxybutanoate ⇌ (R)-3-Hydroxy-3-methyl-2-oxopentanoate in the cytosol. (S)-2-Aceto-2-hydroxybutanoate:NADP+ oxidoreductase (isomerizing) (EC 1.1.1.86, 5.4.99.3), encoded by smc04346.
- NADP + 2,3-Dihydroxy-isovalerate ⇌ H+ + NADPH + 2-Oxo-3-hydroxyisovalerate in the cytosol. 2 3 Dihydroxy 3 methylbutanoate NADP oxidoreductase (EC 1.1.1.86), encoded by smc04346.